Ras guanyl-releasing protein 3 (gene RASGRP3, UniProt Q8IV61, HMDBP10973, locus 2p25.1-p24.1); also called Calcium and DAG-regulated guanine nucleotide exchange factor III, Guanine nucleotide exchange factor for Rap1 (part 1 of 2)

Organism: Homo sapiens
General function: Involved in calcium ion binding
Specific function: Guanine nucleotide exchange factor (GEF) for Ras and Rap1
Domains: C1_1 (PF00130), RasGEF (PF00617)

Associated metabolites:
DG(14:0/14:0/0:0); DG(14:0/14:1(9Z)/0:0); DG(14:0/15:0/0:0); DG(14:0/16:0/0:0); DG(14:0/16:1(9Z)/0:0); DG(14:0/18:0/0:0); DG(14:0/18:1(11Z)/0:0); DG(14:0/18:1(9Z)/0:0); DG(14:0/18:2(9Z,12Z)/0:0); DG(14:0/18:3(6Z,9Z,12Z)/0:0); DG(14:0/18:3(9Z,12Z,15Z)/0:0); DG(14:0/18:4(6Z,9Z,12Z,15Z)/0:0); DG(14:0/20:0/0:0); DG(14:0/20:1(11Z)/0:0); DG(14:0/20:2(11Z,14Z)/0:0); DG(14:0/20:3(5Z,8Z,11Z)/0:0); DG(14:0/20:3(8Z,11Z,14Z)/0:0); DG(14:0/20:4(5Z,8Z,11Z,14Z)/0:0); DG(14:0/20:4(8Z,11Z,14Z,17Z)/0:0); DG(14:0/20:5(5Z,8Z,11Z,14Z,17Z)/0:0); DG(14:0/22:0/0:0); DG(14:0/22:1(13Z)/0:0); DG(14:0/22:2(13Z,16Z)/0:0); DG(14:0/22:4(7Z,10Z,13Z,16Z)/0:0); DG(14:0/22:5(4Z,7Z,10Z,13Z,16Z)/0:0); DG(14:0/22:5(7Z,10Z,13Z,16Z,19Z)/0:0); DG(14:0/22:6(4Z,7Z,10Z,13Z,16Z,19Z)/0:0); DG(14:0/24:0/0:0); DG(14:0/24:1(15Z)/0:0); DG(14:1(9Z)/14:0/0:0); DG(14:1(9Z)/14:1(9Z)/0:0); DG(14:1(9Z)/15:0/0:0); DG(14:1(9Z)/16:0/0:0); DG(14:1(9Z)/16:1(9Z)/0:0); DG(14:1(9Z)/18:0/0:0); DG(14:1(9Z)/18:1(11Z)/0:0); DG(14:1(9Z)/18:1(9Z)/0:0); DG(14:1(9Z)/18:2(9Z,12Z)/0:0); DG(14:1(9Z)/18:3(6Z,9Z,12Z)/0:0); DG(14:1(9Z)/18:3(9Z,12Z,15Z)/0:0); DG(14:1(9Z)/18:4(6Z,9Z,12Z,15Z)/0:0); DG(14:1(9Z)/20:0/0:0); DG(14:1(9Z)/20:1(11Z)/0:0); DG(14:1(9Z)/20:2(11Z,14Z)/0:0); DG(14:1(9Z)/20:3(5Z,8Z,11Z)/0:0); DG(14:1(9Z)/20:3(8Z,11Z,14Z)/0:0); DG(14:1(9Z)/20:4(5Z,8Z,11Z,14Z)/0:0); DG(14:1(9Z)/20:4(8Z,11Z,14Z,17Z)/0:0); DG(14:1(9Z)/20:5(5Z,8Z,11Z,14Z,17Z)/0:0); DG(14:1(9Z)/22:0/0:0); DG(14:1(9Z)/22:1(13Z)/0:0); DG(14:1(9Z)/22:2(13Z,16Z)/0:0); DG(14:1(9Z)/22:4(7Z,10Z,13Z,16Z)/0:0); DG(14:1(9Z)/22:5(4Z,7Z,10Z,13Z,16Z)/0:0); DG(14:1(9Z)/22:5(7Z,10Z,13Z,16Z,19Z)/0:0); DG(14:1(9Z)/22:6(4Z,7Z,10Z,13Z,16Z,19Z)/0:0); DG(14:1(9Z)/24:0/0:0); DG(14:1(9Z)/24:1(15Z)/0:0); DG(15:0/14:0/0:0); DG(15:0/14:1(9Z)/0:0); DG(15:0/15:0/0:0); DG(15:0/16:0/0:0); DG(15:0/16:1(9Z)/0:0); DG(15:0/18:0/0:0); DG(15:0/18:1(11Z)/0:0); DG(15:0/18:1(9Z)/0:0); DG(15:0/18:2(9Z,12Z)/0:0); DG(15:0/18:3(6Z,9Z,12Z)/0:0); DG(15:0/18:3(9Z,12Z,15Z)/0:0); DG(15:0/18:4(6Z,9Z,12Z,15Z)/0:0); DG(15:0/20:0/0:0); DG(15:0/20:1(11Z)/0:0); DG(15:0/20:2(11Z,14Z)/0:0); DG(15:0/20:3(5Z,8Z,11Z)/0:0); DG(15:0/20:3(8Z,11Z,14Z)/0:0); DG(15:0/20:4(5Z,8Z,11Z,14Z)/0:0); DG(15:0/20:4(8Z,11Z,14Z,17Z)/0:0); DG(15:0/20:5(5Z,8Z,11Z,14Z,17Z)/0:0); DG(15:0/22:0/0:0); DG(15:0/22:1(13Z)/0:0); DG(15:0/22:2(13Z,16Z)/0:0); DG(15:0/22:4(7Z,10Z,13Z,16Z)/0:0); DG(15:0/22:5(4Z,7Z,10Z,13Z,16Z)/0:0); DG(15:0/22:5(7Z,10Z,13Z,16Z,19Z)/0:0); DG(15:0/22:6(4Z,7Z,10Z,13Z,16Z,19Z)/0:0); DG(15:0/24:0/0:0); DG(15:0/24:1(15Z)/0:0); DG(16:0/14:0/0:0); DG(16:0/14:1(9Z)/0:0); DG(16:0/15:0/0:0); DG(16:0/16:0/0:0); DG(16:0/16:1(9Z)/0:0); DG(16:0/18:0/0:0); DG(16:0/18:1(11Z)/0:0); DG(16:0/18:1(9Z)/0:0); DG(16:0/18:2(9Z,12Z)/0:0); DG(16:0/18:3(6Z,9Z,12Z)/0:0); DG(16:0/18:3(9Z,12Z,15Z)/0:0); DG(16:0/18:4(6Z,9Z,12Z,15Z)/0:0); DG(16:0/20:0/0:0); DG(16:0/20:1(11Z)/0:0); DG(16:0/20:2(11Z,14Z)/0:0); DG(16:0/20:3(5Z,8Z,11Z)/0:0); DG(16:0/20:3(8Z,11Z,14Z)/0:0); DG(16:0/20:4(5Z,8Z,11Z,14Z)/0:0); DG(16:0/20:4(8Z,11Z,14Z,17Z)/0:0); DG(16:0/20:5(5Z,8Z,11Z,14Z,17Z)/0:0); DG(16:0/22:0/0:0); DG(16:0/22:1(13Z)/0:0); DG(16:0/22:2(13Z,16Z)/0:0); DG(16:0/22:4(7Z,10Z,13Z,16Z)/0:0); DG(16:0/22:5(4Z,7Z,10Z,13Z,16Z)/0:0); DG(16:0/22:5(7Z,10Z,13Z,16Z,19Z)/0:0); DG(16:0/22:6(4Z,7Z,10Z,13Z,16Z,19Z)/0:0); DG(16:0/24:0/0:0); DG(16:0/24:1(15Z)/0:0); DG(16:1(9Z)/14:0/0:0); DG(16:1(9Z)/14:1(9Z)/0:0); DG(16:1(9Z)/15:0/0:0); DG(16:1(9Z)/16:0/0:0); DG(16:1(9Z)/16:1(9Z)/0:0); DG(16:1(9Z)/18:0/0:0); DG(16:1(9Z)/18:1(11Z)/0:0); DG(16:1(9Z)/18:1(9Z)/0:0); DG(16:1(9Z)/18:2(9Z,12Z)/0:0); DG(16:1(9Z)/18:3(6Z,9Z,12Z)/0:0); DG(16:1(9Z)/18:3(9Z,12Z,15Z)/0:0); DG(16:1(9Z)/18:4(6Z,9Z,12Z,15Z)/0:0); DG(16:1(9Z)/20:0/0:0); DG(16:1(9Z)/20:1(11Z)/0:0); DG(16:1(9Z)/20:2(11Z,14Z)/0:0); DG(16:1(9Z)/20:3(5Z,8Z,11Z)/0:0); DG(16:1(9Z)/20:3(8Z,11Z,14Z)/0:0); DG(16:1(9Z)/20:4(5Z,8Z,11Z,14Z)/0:0); DG(16:1(9Z)/20:4(8Z,11Z,14Z,17Z)/0:0); DG(16:1(9Z)/20:5(5Z,8Z,11Z,14Z,17Z)/0:0); DG(16:1(9Z)/22:0/0:0); DG(16:1(9Z)/22:1(13Z)/0:0); DG(16:1(9Z)/22:2(13Z,16Z)/0:0); DG(16:1(9Z)/22:4(7Z,10Z,13Z,16Z)/0:0); DG(16:1(9Z)/22:5(4Z,7Z,10Z,13Z,16Z)/0:0); DG(16:1(9Z)/22:5(7Z,10Z,13Z,16Z,19Z)/0:0); DG(16:1(9Z)/22:6(4Z,7Z,10Z,13Z,16Z,19Z)/0:0); DG(16:1(9Z)/24:0/0:0); DG(16:1(9Z)/24:1(15Z)/0:0); DG(18:0/14:0/0:0); DG(18:0/14:1(9Z)/0:0); DG(18:0/15:0/0:0); DG(18:0/16:0/0:0); DG(18:0/16:1(9Z)/0:0); DG(18:0/18:0/0:0); DG(18:0/18:1(11Z)/0:0); DG(18:0/18:1(9Z)/0:0); DG(18:0/18:2(9Z,12Z)/0:0); DG(18:0/18:3(6Z,9Z,12Z)/0:0); DG(18:0/18:3(9Z,12Z,15Z)/0:0); DG(18:0/18:4(6Z,9Z,12Z,15Z)/0:0); DG(18:0/20:0/0:0); DG(18:0/20:1(11Z)/0:0); DG(18:0/20:2(11Z,14Z)/0:0); DG(18:0/20:3(5Z,8Z,11Z)/0:0); DG(18:0/20:3(8Z,11Z,14Z)/0:0); DG(18:0/20:4(5Z,8Z,11Z,14Z)/0:0); DG(18:0/20:4(8Z,11Z,14Z,17Z)/0:0); DG(18:0/20:5(5Z,8Z,11Z,14Z,17Z)/0:0); DG(18:0/22:0/0:0); DG(18:0/22:1(13Z)/0:0); DG(18:0/22:2(13Z,16Z)/0:0); DG(18:0/22:4(7Z,10Z,13Z,16Z)/0:0); DG(18:0/22:5(4Z,7Z,10Z,13Z,16Z)/0:0); DG(18:0/22:5(7Z,10Z,13Z,16Z,19Z)/0:0); DG(18:0/22:6(4Z,7Z,10Z,13Z,16Z,19Z)/0:0); DG(18:0/24:0/0:0); DG(18:0/24:1(15Z)/0:0); DG(18:1(11Z)/14:0/0:0); DG(18:1(11Z)/14:1(9Z)/0:0); DG(18:1(11Z)/15:0/0:0); DG(18:1(11Z)/16:0/0:0); DG(18:1(11Z)/16:1(9Z)/0:0); DG(18:1(11Z)/18:0/0:0); DG(18:1(11Z)/18:1(11Z)/0:0); DG(18:1(11Z)/18:1(9Z)/0:0); DG(18:1(11Z)/18:2(9Z,12Z)/0:0); DG(18:1(11Z)/18:3(6Z,9Z,12Z)/0:0); DG(18:1(11Z)/18:3(9Z,12Z,15Z)/0:0); DG(18:1(11Z)/18:4(6Z,9Z,12Z,15Z)/0:0); DG(18:1(11Z)/20:0/0:0); DG(18:1(11Z)/20:1(11Z)/0:0); DG(18:1(11Z)/20:2(11Z,14Z)/0:0); DG(18:1(11Z)/20:3(5Z,8Z,11Z)/0:0); DG(18:1(11Z)/20:3(8Z,11Z,14Z)/0:0); DG(18:1(11Z)/20:4(5Z,8Z,11Z,14Z)/0:0); DG(18:1(11Z)/20:4(8Z,11Z,14Z,17Z)/0:0); DG(18:1(11Z)/20:5(5Z,8Z,11Z,14Z,17Z)/0:0); DG(18:1(11Z)/22:0/0:0); DG(18:1(11Z)/22:1(13Z)/0:0); DG(18:1(11Z)/22:2(13Z,16Z)/0:0); DG(18:1(11Z)/22:4(7Z,10Z,13Z,16Z)/0:0); DG(18:1(11Z)/22:5(4Z,7Z,10Z,13Z,16Z)/0:0); DG(18:1(11Z)/22:5(7Z,10Z,13Z,16Z,19Z)/0:0); DG(18:1(11Z)/22:6(4Z,7Z,10Z,13Z,16Z,19Z)/0:0); DG(18:1(11Z)/24:0/0:0); DG(18:1(11Z)/24:1(15Z)/0:0); DG(18:1(9Z)/14:0/0:0); DG(18:1(9Z)/14:1(9Z)/0:0); DG(18:1(9Z)/15:0/0:0); DG(18:1(9Z)/16:0/0:0); DG(18:1(9Z)/16:1(9Z)/0:0); DG(18:1(9Z)/18:0/0:0); DG(18:1(9Z)/18:1(11Z)/0:0); DG(18:1(9Z)/18:1(9Z)/0:0); DG(18:1(9Z)/18:2(9Z,12Z)/0:0); DG(18:1(9Z)/18:3(6Z,9Z,12Z)/0:0); DG(18:1(9Z)/18:3(9Z,12Z,15Z)/0:0); DG(18:1(9Z)/18:4(6Z,9Z,12Z,15Z)/0:0); DG(18:1(9Z)/20:0/0:0); DG(18:1(9Z)/20:1(11Z)/0:0); DG(18:1(9Z)/20:2(11Z,14Z)/0:0); DG(18:1(9Z)/20:3(5Z,8Z,11Z)/0:0); DG(18:1(9Z)/20:3(8Z,11Z,14Z)/0:0); DG(18:1(9Z)/20:4(5Z,8Z,11Z,14Z)/0:0); DG(18:1(9Z)/20:4(8Z,11Z,14Z,17Z)/0:0); DG(18:1(9Z)/20:5(5Z,8Z,11Z,14Z,17Z)/0:0); DG(18:1(9Z)/22:0/0:0); DG(18:1(9Z)/22:1(13Z)/0:0); DG(18:1(9Z)/22:2(13Z,16Z)/0:0); DG(18:1(9Z)/22:4(7Z,10Z,13Z,16Z)/0:0); DG(18:1(9Z)/22:5(4Z,7Z,10Z,13Z,16Z)/0:0); DG(18:1(9Z)/22:5(7Z,10Z,13Z,16Z,19Z)/0:0); DG(18:1(9Z)/22:6(4Z,7Z,10Z,13Z,16Z,19Z)/0:0); DG(18:1(9Z)/24:0/0:0); DG(18:1(9Z)/24:1(15Z)/0:0); DG(18:2(9Z,12Z)/14:0/0:0); DG(18:2(9Z,12Z)/14:1(9Z)/0:0); DG(18:2(9Z,12Z)/15:0/0:0); DG(18:2(9Z,12Z)/16:0/0:0); DG(18:2(9Z,12Z)/16:1(9Z)/0:0); DG(18:2(9Z,12Z)/18:0/0:0); DG(18:2(9Z,12Z)/18:1(11Z)/0:0); DG(18:2(9Z,12Z)/18:1(9Z)/0:0); DG(18:2(9Z,12Z)/18:2(9Z,12Z)/0:0); DG(18:2(9Z,12Z)/18:3(6Z,9Z,12Z)/0:0); DG(18:2(9Z,12Z)/18:3(9Z,12Z,15Z)/0:0); DG(18:2(9Z,12Z)/18:4(6Z,9Z,12Z,15Z)/0:0); DG(18:2(9Z,12Z)/20:0/0:0); DG(18:2(9Z,12Z)/20:1(11Z)/0:0); DG(18:2(9Z,12Z)/20:2(11Z,14Z)/0:0); DG(18:2(9Z,12Z)/20:3(5Z,8Z,11Z)/0:0); DG(18:2(9Z,12Z)/20:3(8Z,11Z,14Z)/0:0); DG(18:2(9Z,12Z)/20:4(5Z,8Z,11Z,14Z)/0:0); DG(18:2(9Z,12Z)/20:4(8Z,11Z,14Z,17Z)/0:0); DG(18:2(9Z,12Z)/20:5(5Z,8Z,11Z,14Z,17Z)/0:0); DG(18:2(9Z,12Z)/22:0/0:0); DG(18:2(9Z,12Z)/22:1(13Z)/0:0); DG(18:2(9Z,12Z)/22:2(13Z,16Z)/0:0); DG(18:2(9Z,12Z)/22:4(7Z,10Z,13Z,16Z)/0:0); DG(18:2(9Z,12Z)/22:5(4Z,7Z,10Z,13Z,16Z)/0:0); DG(18:2(9Z,12Z)/22:5(7Z,10Z,13Z,16Z,19Z)/0:0); DG(18:2(9Z,12Z)/22:6(4Z,7Z,10Z,13Z,16Z,19Z)/0:0); DG(18:2(9Z,12Z)/24:0/0:0); DG(18:2(9Z,12Z)/24:1(15Z)/0:0); DG(18:3(6Z,9Z,12Z)/14:0/0:0); DG(18:3(6Z,9Z,12Z)/14:1(9Z)/0:0); DG(18:3(6Z,9Z,12Z)/15:0/0:0); DG(18:3(6Z,9Z,12Z)/16:0/0:0); DG(18:3(6Z,9Z,12Z)/16:1(9Z)/0:0); DG(18:3(6Z,9Z,12Z)/18:0/0:0); DG(18:3(6Z,9Z,12Z)/18:1(11Z)/0:0); DG(18:3(6Z,9Z,12Z)/18:1(9Z)/0:0); DG(18:3(6Z,9Z,12Z)/18:2(9Z,12Z)/0:0); DG(18:3(6Z,9Z,12Z)/18:3(6Z,9Z,12Z)/0:0); DG(18:3(6Z,9Z,12Z)/18:3(9Z,12Z,15Z)/0:0); DG(18:3(6Z,9Z,12Z)/18:4(6Z,9Z,12Z,15Z)/0:0); DG(18:3(6Z,9Z,12Z)/20:0/0:0); DG(18:3(6Z,9Z,12Z)/20:1(11Z)/0:0); DG(18:3(6Z,9Z,12Z)/20:2(11Z,14Z)/0:0); DG(18:3(6Z,9Z,12Z)/20:3(5Z,8Z,11Z)/0:0); DG(18:3(6Z,9Z,12Z)/20:3(8Z,11Z,14Z)/0:0); DG(18:3(6Z,9Z,12Z)/20:4(5Z,8Z,11Z,14Z)/0:0); DG(18:3(6Z,9Z,12Z)/20:4(8Z,11Z,14Z,17Z)/0:0); DG(18:3(6Z,9Z,12Z)/20:5(5Z,8Z,11Z,14Z,17Z)/0:0); DG(18:3(6Z,9Z,12Z)/22:0/0:0); DG(18:3(6Z,9Z,12Z)/22:1(13Z)/0:0); DG(18:3(6Z,9Z,12Z)/22:2(13Z,16Z)/0:0); DG(18:3(6Z,9Z,12Z)/22:4(7Z,10Z,13Z,16Z)/0:0); DG(18:3(6Z,9Z,12Z)/22:5(4Z,7Z,10Z,13Z,16Z)/0:0); DG(18:3(6Z,9Z,12Z)/22:5(7Z,10Z,13Z,16Z,19Z)/0:0); DG(18:3(6Z,9Z,12Z)/22:6(4Z,7Z,10Z,13Z,16Z,19Z)/0:0); DG(18:3(6Z,9Z,12Z)/24:0/0:0); DG(18:3(6Z,9Z,12Z)/24:1(15Z)/0:0); DG(18:3(9Z,12Z,15Z)/14:0/0:0); DG(18:3(9Z,12Z,15Z)/14:1(9Z)/0:0); DG(18:3(9Z,12Z,15Z)/15:0/0:0); DG(18:3(9Z,12Z,15Z)/16:0/0:0); DG(18:3(9Z,12Z,15Z)/16:1(9Z)/0:0); DG(18:3(9Z,12Z,15Z)/18:0/0:0); DG(18:3(9Z,12Z,15Z)/18:1(11Z)/0:0); DG(18:3(9Z,12Z,15Z)/18:1(9Z)/0:0); DG(18:3(9Z,12Z,15Z)/18:2(9Z,12Z)/0:0); DG(18:3(9Z,12Z,15Z)/18:3(6Z,9Z,12Z)/0:0); DG(18:3(9Z,12Z,15Z)/18:3(9Z,12Z,15Z)/0:0); DG(18:3(9Z,12Z,15Z)/18:4(6Z,9Z,12Z,15Z)/0:0); DG(18:3(9Z,12Z,15Z)/20:0/0:0); DG(18:3(9Z,12Z,15Z)/20:1(11Z)/0:0); DG(18:3(9Z,12Z,15Z)/20:2(11Z,14Z)/0:0); DG(18:3(9Z,12Z,15Z)/20:3(5Z,8Z,11Z)/0:0); DG(18:3(9Z,12Z,15Z)/20:3(8Z,11Z,14Z)/0:0); DG(18:3(9Z,12Z,15Z)/20:4(5Z,8Z,11Z,14Z)/0:0); DG(18:3(9Z,12Z,15Z)/20:4(8Z,11Z,14Z,17Z)/0:0); DG(18:3(9Z,12Z,15Z)/20:5(5Z,8Z,11Z,14Z,17Z)/0:0); DG(18:3(9Z,12Z,15Z)/22:0/0:0); DG(18:3(9Z,12Z,15Z)/22:1(13Z)/0:0); DG(18:3(9Z,12Z,15Z)/22:2(13Z,16Z)/0:0); DG(18:3(9Z,12Z,15Z)/22:4(7Z,10Z,13Z,16Z)/0:0); DG(18:3(9Z,12Z,15Z)/22:5(4Z,7Z,10Z,13Z,16Z)/0:0); DG(18:3(9Z,12Z,15Z)/22:5(7Z,10Z,13Z,16Z,19Z)/0:0); DG(18:3(9Z,12Z,15Z)/22:6(4Z,7Z,10Z,13Z,16Z,19Z)/0:0); DG(18:3(9Z,12Z,15Z)/24:0/0:0); DG(18:3(9Z,12Z,15Z)/24:1(15Z)/0:0); DG(18:4(6Z,9Z,12Z,15Z)/14:0/0:0); DG(18:4(6Z,9Z,12Z,15Z)/14:1(9Z)/0:0); DG(18:4(6Z,9Z,12Z,15Z)/15:0/0:0); DG(18:4(6Z,9Z,12Z,15Z)/16:0/0:0); DG(18:4(6Z,9Z,12Z,15Z)/16:1(9Z)/0:0); DG(18:4(6Z,9Z,12Z,15Z)/18:0/0:0); DG(18:4(6Z,9Z,12Z,15Z)/18:1(11Z)/0:0); DG(18:4(6Z,9Z,12Z,15Z)/18:1(9Z)/0:0); DG(18:4(6Z,9Z,12Z,15Z)/18:2(9Z,12Z)/0:0); DG(18:4(6Z,9Z,12Z,15Z)/18:3(6Z,9Z,12Z)/0:0); DG(18:4(6Z,9Z,12Z,15Z)/18:3(9Z,12Z,15Z)/0:0); DG(18:4(6Z,9Z,12Z,15Z)/18:4(6Z,9Z,12Z,15Z)/0:0); DG(18:4(6Z,9Z,12Z,15Z)/20:0/0:0); DG(18:4(6Z,9Z,12Z,15Z)/20:1(11Z)/0:0); DG(18:4(6Z,9Z,12Z,15Z)/20:2(11Z,14Z)/0:0); DG(18:4(6Z,9Z,12Z,15Z)/20:3(5Z,8Z,11Z)/0:0); DG(18:4(6Z,9Z,12Z,15Z)/20:3(8Z,11Z,14Z)/0:0); DG(18:4(6Z,9Z,12Z,15Z)/20:4(5Z,8Z,11Z,14Z)/0:0); DG(18:4(6Z,9Z,12Z,15Z)/20:4(8Z,11Z,14Z,17Z)/0:0); DG(18:4(6Z,9Z,12Z,15Z)/20:5(5Z,8Z,11Z,14Z,17Z)/0:0); DG(18:4(6Z,9Z,12Z,15Z)/22:0/0:0); DG(18:4(6Z,9Z,12Z,15Z)/22:1(13Z)/0:0); DG(18:4(6Z,9Z,12Z,15Z)/22:2(13Z,16Z)/0:0); DG(18:4(6Z,9Z,12Z,15Z)/22:4(7Z,10Z,13Z,16Z)/0:0); DG(18:4(6Z,9Z,12Z,15Z)/22:5(4Z,7Z,10Z,13Z,16Z)/0:0); DG(18:4(6Z,9Z,12Z,15Z)/22:5(7Z,10Z,13Z,16Z,19Z)/0:0); DG(18:4(6Z,9Z,12Z,15Z)/22:6(4Z,7Z,10Z,13Z,16Z,19Z)/0:0); DG(18:4(6Z,9Z,12Z,15Z)/24:0/0:0); DG(18:4(6Z,9Z,12Z,15Z)/24:1(15Z)/0:0); DG(20:0/14:0/0:0); DG(20:0/14:1(9Z)/0:0); DG(20:0/15:0/0:0); DG(20:0/16:0/0:0); DG(20:0/16:1(9Z)/0:0); DG(20:0/18:0/0:0); DG(20:0/18:1(11Z)/0:0); DG(20:0/18:1(9Z)/0:0); DG(20:0/18:2(9Z,12Z)/0:0); DG(20:0/18:3(6Z,9Z,12Z)/0:0); DG(20:0/18:3(9Z,12Z,15Z)/0:0); DG(20:0/18:4(6Z,9Z,12Z,15Z)/0:0); DG(20:0/20:0/0:0); DG(20:0/20:1(11Z)/0:0); DG(20:0/20:2(11Z,14Z)/0:0); DG(20:0/20:3(5Z,8Z,11Z)/0:0); DG(20:0/20:3(8Z,11Z,14Z)/0:0); DG(20:0/20:4(5Z,8Z,11Z,14Z)/0:0); DG(20:0/20:4(8Z,11Z,14Z,17Z)/0:0); DG(20:0/20:5(5Z,8Z,11Z,14Z,17Z)/0:0); DG(20:0/22:0/0:0); DG(20:0/22:1(13Z)/0:0); DG(20:0/22:2(13Z,16Z)/0:0); DG(20:0/22:4(7Z,10Z,13Z,16Z)/0:0); DG(20:0/22:5(4Z,7Z,10Z,13Z,16Z)/0:0); DG(20:0/22:5(7Z,10Z,13Z,16Z,19Z)/0:0); DG(20:0/22:6(4Z,7Z,10Z,13Z,16Z,19Z)/0:0); DG(20:0/24:0/0:0); DG(20:0/24:1(15Z)/0:0); DG(20:1(11Z)/14:0/0:0); DG(20:1(11Z)/14:1(9Z)/0:0); DG(20:1(11Z)/15:0/0:0); DG(20:1(11Z)/16:0/0:0); DG(20:1(11Z)/16:1(9Z)/0:0); DG(20:1(11Z)/18:0/0:0); DG(20:1(11Z)/18:1(11Z)/0:0); DG(20:1(11Z)/18:1(9Z)/0:0); DG(20:1(11Z)/18:2(9Z,12Z)/0:0); DG(20:1(11Z)/18:3(6Z,9Z,12Z)/0:0); DG(20:1(11Z)/18:3(9Z,12Z,15Z)/0:0); DG(20:1(11Z)/18:4(6Z,9Z,12Z,15Z)/0:0); DG(20:1(11Z)/20:0/0:0); DG(20:1(11Z)/20:1(11Z)/0:0); DG(20:1(11Z)/20:2(11Z,14Z)/0:0); DG(20:1(11Z)/20:3(5Z,8Z,11Z)/0:0); DG(20:1(11Z)/20:3(8Z,11Z,14Z)/0:0); DG(20:1(11Z)/20:4(5Z,8Z,11Z,14Z)/0:0); DG(20:1(11Z)/20:4(8Z,11Z,14Z,17Z)/0:0); DG(20:1(11Z)/20:5(5Z,8Z,11Z,14Z,17Z)/0:0); DG(20:1(11Z)/22:0/0:0); DG(20:1(11Z)/22:1(13Z)/0:0); DG(20:1(11Z)/22:2(13Z,16Z)/0:0); DG(20:1(11Z)/22:4(7Z,10Z,13Z,16Z)/0:0); DG(20:1(11Z)/22:5(4Z,7Z,10Z,13Z,16Z)/0:0); DG(20:1(11Z)/22:5(7Z,10Z,13Z,16Z,19Z)/0:0); DG(20:1(11Z)/22:6(4Z,7Z,10Z,13Z,16Z,19Z)/0:0); DG(20:1(11Z)/24:0/0:0); DG(20:1(11Z)/24:1(15Z)/0:0); DG(20:2(11Z,14Z)/14:0/0:0); DG(20:2(11Z,14Z)/14:1(9Z)/0:0); DG(20:2(11Z,14Z)/15:0/0:0); DG(20:2(11Z,14Z)/16:0/0:0); DG(20:2(11Z,14Z)/16:1(9Z)/0:0); DG(20:2(11Z,14Z)/18:0/0:0); DG(20:2(11Z,14Z)/18:1(11Z)/0:0); DG(20:2(11Z,14Z)/18:1(9Z)/0:0); DG(20:2(11Z,14Z)/18:2(9Z,12Z)/0:0); DG(20:2(11Z,14Z)/18:3(6Z,9Z,12Z)/0:0); DG(20:2(11Z,14Z)/18:3(9Z,12Z,15Z)/0:0); DG(20:2(11Z,14Z)/18:4(6Z,9Z,12Z,15Z)/0:0); DG(20:2(11Z,14Z)/20:0/0:0); DG(20:2(11Z,14Z)/20:1(11Z)/0:0); DG(20:2(11Z,14Z)/20:2(11Z,14Z)/0:0); DG(20:2(11Z,14Z)/20:3(5Z,8Z,11Z)/0:0); DG(20:2(11Z,14Z)/20:3(8Z,11Z,14Z)/0:0); DG(20:2(11Z,14Z)/20:4(5Z,8Z,11Z,14Z)/0:0); DG(20:2(11Z,14Z)/20:4(8Z,11Z,14Z,17Z)/0:0); DG(20:2(11Z,14Z)/20:5(5Z,8Z,11Z,14Z,17Z)/0:0); DG(20:2(11Z,14Z)/22:0/0:0); DG(20:2(11Z,14Z)/22:1(13Z)/0:0); DG(20:2(11Z,14Z)/22:2(13Z,16Z)/0:0); DG(20:2(11Z,14Z)/22:4(7Z,10Z,13Z,16Z)/0:0); DG(20:2(11Z,14Z)/22:5(4Z,7Z,10Z,13Z,16Z)/0:0); DG(20:2(11Z,14Z)/22:5(7Z,10Z,13Z,16Z,19Z)/0:0); DG(20:2(11Z,14Z)/22:6(4Z,7Z,10Z,13Z,16Z,19Z)/0:0); DG(20:2(11Z,14Z)/24:0/0:0); DG(20:2(11Z,14Z)/24:1(15Z)/0:0); DG(20:3(5Z,8Z,11Z)/14:0/0:0); DG(20:3(5Z,8Z,11Z)/14:1(9Z)/0:0); DG(20:3(5Z,8Z,11Z)/15:0/0:0); DG(20:3(5Z,8Z,11Z)/16:0/0:0); DG(20:3(5Z,8Z,11Z)/16:1(9Z)/0:0); DG(20:3(5Z,8Z,11Z)/18:0/0:0); DG(20:3(5Z,8Z,11Z)/18:1(11Z)/0:0); DG(20:3(5Z,8Z,11Z)/18:1(9Z)/0:0); DG(20:3(5Z,8Z,11Z)/18:2(9Z,12Z)/0:0); DG(20:3(5Z,8Z,11Z)/18:3(6Z,9Z,12Z)/0:0); DG(20:3(5Z,8Z,11Z)/18:3(9Z,12Z,15Z)/0:0); DG(20:3(5Z,8Z,11Z)/18:4(6Z,9Z,12Z,15Z)/0:0); DG(20:3(5Z,8Z,11Z)/20:0/0:0); DG(20:3(5Z,8Z,11Z)/20:1(11Z)/0:0); DG(20:3(5Z,8Z,11Z)/20:2(11Z,14Z)/0:0); DG(20:3(5Z,8Z,11Z)/20:3(5Z,8Z,11Z)/0:0); DG(20:3(5Z,8Z,11Z)/20:3(8Z,11Z,14Z)/0:0); DG(20:3(5Z,8Z,11Z)/20:4(5Z,8Z,11Z,14Z)/0:0); DG(20:3(5Z,8Z,11Z)/20:4(8Z,11Z,14Z,17Z)/0:0); DG(20:3(5Z,8Z,11Z)/20:5(5Z,8Z,11Z,14Z,17Z)/0:0); DG(20:3(5Z,8Z,11Z)/22:0/0:0); DG(20:3(5Z,8Z,11Z)/22:1(13Z)/0:0); DG(20:3(5Z,8Z,11Z)/22:2(13Z,16Z)/0:0); DG(20:3(5Z,8Z,11Z)/22:4(7Z,10Z,13Z,16Z)/0:0); DG(20:3(5Z,8Z,11Z)/22:5(4Z,7Z,10Z,13Z,16Z)/0:0); DG(20:3(5Z,8Z,11Z)/22:5(7Z,10Z,13Z,16Z,19Z)/0:0); DG(20:3(5Z,8Z,11Z)/22:6(4Z,7Z,10Z,13Z,16Z,19Z)/0:0); DG(20:3(5Z,8Z,11Z)/24:0/0:0); DG(20:3(5Z,8Z,11Z)/24:1(15Z)/0:0); DG(20:3(8Z,11Z,14Z)/14:0/0:0); DG(20:3(8Z,11Z,14Z)/14:1(9Z)/0:0); DG(20:3(8Z,11Z,14Z)/15:0/0:0); DG(20:3(8Z,11Z,14Z)/16:0/0:0); DG(20:3(8Z,11Z,14Z)/16:1(9Z)/0:0); DG(20:3(8Z,11Z,14Z)/18:0/0:0); DG(20:3(8Z,11Z,14Z)/18:1(11Z)/0:0); DG(20:3(8Z,11Z,14Z)/18:1(9Z)/0:0); DG(20:3(8Z,11Z,14Z)/18:2(9Z,12Z)/0:0); DG(20:3(8Z,11Z,14Z)/18:3(6Z,9Z,12Z)/0:0); DG(20:3(8Z,11Z,14Z)/18:3(9Z,12Z,15Z)/0:0); DG(20:3(8Z,11Z,14Z)/18:4(6Z,9Z,12Z,15Z)/0:0); DG(20:3(8Z,11Z,14Z)/20:0/0:0); DG(20:3(8Z,11Z,14Z)/20:1(11Z)/0:0); DG(20:3(8Z,11Z,14Z)/20:2(11Z,14Z)/0:0); DG(20:3(8Z,11Z,14Z)/20:3(5Z,8Z,11Z)/0:0)